Gut microbiome atlas model msp_0868: Porphyrin and chlorophyll metabolism
Organism: Lachnospiraceae bacterium 2 1 46FAA (metagenomic species pangenome msp_0868)
24 reactions.
The model file names no subsystems; reactions are grouped by the subsystem or pathway that their identifiers have in BiGG, VMH, KEGG or MetaCyc, so a group may be only a fragment of its pathway.

reaction | equation | compartment | EC | gene rule | PMID
5-Aminolevulinate hydro-lyase(adding 5-aminolevulinate and | 2 5-Aminolevulinate → 2 H2O + H+ + Porphobilinogen | cytosol | 4.2.1.24 | - | -
Porphobilinogen ammonia-lyase (polymerizing) | H2O + 4 Porphobilinogen → 4 NH3 + Hydroxymethylbilane | cytosol | 2.5.1.61, 4.3.1.8 | - | -
Hydroxymethylbilane hydro-lyase(cyclizing) | Hydroxymethylbilane ⇌ H2O + UroporphyrinogenIII | cytosol | 4.2.1.75 | - | -
Fe(II):oxygen oxidoreductase | O2 + 4 H+ + 4 Fe2+ → 2 H2O + 4 fe3 | cytosol | 1.16.3.1 | - | -
Protoporphyrin ferro-lyase | Protoporphyrin + Fe2+ → Heme + 2 H+ | cytosol | 4.99.1.1 | - | -
(S)-4-Amino-5-oxopentanoate 4,5-aminomutase | 5-Aminolevulinate ⇌ L-Glutamate1-semialdehyde | cytosol | 5.4.3.8 | - | -
L-glutamate-semialdehyde: NADP+ | NADPH + H+ + L-Glutamyl-tRNA-Glu ⇌ NADP + L-Glutamate1-semialdehyde + tRNA-Glu | cytosol | 1.2.1.70 | - | -
L-Glutamate:tRNA(Glu) ligase (AMP-forming) | ATP + L-Glutamate + H+ + tRNA-Glu → PPi + AMP + L-Glutamyl-tRNA-Glu | cytosol | 6.1.1.17, 6.1.1.24 | - | -
Coproporphyrinogen:oxygen oxidoreductase(decarboxylating) | O2 + 2 H+ + CoproporphyrinogenIII → 2 H2O + 2 CO2 + ProtoporphyrinogenIX | cytosol | 1.3.3.3 | - | -
coproporphyrinogen-III:S-adenosyl-L-methionine | 2 S-Adenosyl-L-methionine + CoproporphyrinogenIII ⇌ 2 CO2 + 2 L-Methionine + ProtoporphyrinogenIX + 2 5'-Deoxyadenosine | cytosol | 1.3.99.22 | - | -
Nicotinate-nucleotide:dimethylbenzimidazole | Nicotinate ribonucleotide + Dimethylbenzimidazole ⇌ H+ + Niacin + alpha-Ribazole 5'-phosphate | cytosol | 2.4.2.21 | - | -
Precorrin 8X 11,12-methylmutase | H+ + Precorrin 8 ⇌ Hydrogenobyrinate | cytosol | 5.4.1.2 | - | -
Adenosyl cobinamide kinase | ADP + H+ + Adenosyl cobinamide phosphate → ATP + Adenosyl cobinamide | cytosol | 2.7.1.156 | - | -
ATP:cobinamide Cobeta-adenosyltransferase | Triphosphate + Adenosyl cobinamide → ATP + Cobinamide | cytosol | 2.5.1.17 | - | -
Adenosyl cobinamide phosphate guanyltransferase | GTP + H+ + Adenosyl cobinamide phosphate ⇌ PPi + Adenosylcobinamide-GDP | cytosol | 2.7.7.62 | - | -
Adenosylcobalamin 5'-phosphate synthase | alpha-Ribazole + Adenosylcobinamide-GDP ⇌ GMP + Calomide | cytosol | 2.7.8.26 | - | -
cob(I)alamin adenosyltransferase | ATP + Cbl ⇌ Calomide + Triphosphate | cytosol | 2.5.1.17 | - | -
ATP:cob(I)yrinic acid-a,c-diamide Cobeta-adenosyltransferase | Triphosphate + Adenosyl cobyrinate diamide → ATP + Cob(I)yrinate diamide | cytosol | 2.5.1.17 | - | -
adenosylcobyric acid synthase (glutamine-hydrolysing) | 4 H2O + 4 ATP + 4 L-Glutamine + Adenosyl cobyrinate diamide ⇌ 4 ADP + 4 Phosphate + 4 L-Glutamate + 4 H+ + Adenosylcobyric acid | cytosol | 6.3.5.10 | - | -
sirohydrochlorin cobalt-lyase | Cobalt-precorrin 2 → 2 H+ + Co2+ + Sirohydrochlorin | cytosol | 4.99.1.3 | - | -
L-threonine-O-3-phosphate carboxy-lyase | H+ + L-Threonine phosphate → CO2 + (R)-1-Aminopropan-2-yl phosphate | cytosol | 4.1.1.81 | - | -
rxn04413 | GDP + H+ + Adenosyl cobinamide phosphate → GTP + Adenosyl cobinamide | cytosol | 2.7.1.156 | - | -
rxn07587 | S-Adenosyl-homocysteine + H+ + Cobalt-precorrin 6 → S-Adenosyl-L-methionine + Cobalt-precorrin 5B | cytosol | 2.1.1.195 | - | -
rxn07586 | H+ + Acetaldehyde + Cobalt-precorrin 5B → H2O + Cobalt-precorrin 5 | cytosol | 3.7.1.12 | - | -